KBase model GCF_000468615.2: Nicotinate and nicotinamide metabolism
Organism: Cellulophaga baltica 18
14 reactions and 11 genes.
The model file names no subsystems; reactions are grouped by the subsystem or pathway that their identifiers have in BiGG, VMH, KEGG or MetaCyc, so a group may be only a fragment of its pathway.

- NAD + L-Aspartate -> NADH + 2 H+ + Iminoaspartate in the cytosol. L-aspartate:NAD+ oxidoreductase (deaminating) (EC 1.4.1.21), encoded by M666_RS12705.
- Glycerone-phosphate + Iminoaspartate -> 2 H2O + Phosphate + Quinolinate in the cytosol. glycerone phosphate:iminosuccinate alkyltransferase (cyclizing) (EC 2.5.1.72), no gene assigned.
- H+ + PRPP + Quinolinate -> CO2 + PPi + Nicotinate ribonucleotide in the cytosol. Nicotinate-nucleotide:pyrophosphate phosphoribosyltransferase (carboxylating) (EC 2.4.2.19), encoded by nadC.
- H2O + Nicotinate ribonucleotide -> Phosphate + Nicotinate D-ribonucleoside in the cytosol. Nicotinate D-ribonucleotide phosphohydrolase (EC 3.1.3.5), encoded by M666_RS17690 and M666_RS17695.
- Phosphate + Nicotinate D-ribonucleoside <-> H+ + Niacin + Ribose 1-phosphate in the cytosol. Nicotinate D-ribonucleoside:orthophosphate ribosyltransferase (EC 2.4.2.1), encoded by M666_RS15645 and M666_RS02540.
- PRPP + Niacin -> PPi + Nicotinate ribonucleotide in the cytosol. Nicotinate D-ribonucleotide:diphosphate phosphoribosyltransferase (EC 2.4.2.11), no gene assigned.
- ATP + Nicotinate ribonucleotide <-> PPi + Deamido-NAD in the cytosol. ATP:nicotinamide-nucleotide adenylyltransferase (EC 2.7.7.1, 2.7.7.18), encoded by nadD.
- ATP + NH3 + Deamido-NAD -> NAD + PPi + AMP + 2 H+ in the cytosol. deamido-NAD+:ammonia ligase (AMP-forming) (EC 6.3.1.5, 6.3.5.1), encoded by nadE.
- Phosphate + N-Ribosylnicotinamide <-> H+ + Nicotinamide + Ribose 1-phosphate in the cytosol. N-Ribosylnicotinamide:orthophosphate ribosyltransferase (EC 2.4.2.1), encoded by M666_RS15645 and M666_RS02540.
- PPi + Nicotinamide ribonucleotide <-> PRPP + Nicotinamide in the cytosol. nicotinamide-D-ribonucleotide:diphosphate phospho-alpha-D-ribosyltransferase (EC 2.4.2.12), encoded by M666_RS16010.
- NADP + L-Aspartate -> NADPH + 2 H+ + Iminoaspartate in the cytosol. L-aspartate:NADP+ oxidoreductase (deaminating) (EC 1.4.1.21), encoded by M666_RS12705.
- ATP + NAD <-> NADP + ADP + H+ in the cytosol. ATP:NAD+ 2'-phosphotransferase (EC 2.7.1.23), encoded by M666_RS08000.
- H2O + Nicotinamide ribonucleotide -> Phosphate + N-Ribosylnicotinamide in the cytosol. Nicotinamide ribonucleotide phosphohydrolase (EC 3.1.3.5), encoded by M666_RS17690 and M666_RS17695.
- ATP + N-Ribosylnicotinamide <-> ADP + H+ + Nicotinamide ribonucleotide in the cytosol. ATP:N-ribosylnicotinamide 5'-phosphotransferase (EC 2.7.1.22), encoded by M666_RS03225.